A KEGG organism pathway
Organism: Burkholderia mallei 23344 (Prokaryotes > Bacteria > Betaproteobacteria > Burkholderia)
The steps and any description are KEGG's general ones. This genome's genes are matched to them by orthology.

## Reaction sequence 1
1) Sulfate <=> Adenylyl sulfate. ATP + Sulfate <=> Diphosphate + Adenylyl sulfate (R00529, EC 2.7.7.4). Catalysed by sulfate adenylyltransferase subunit 1: cysN (DM55_2029); sulfate adenylyltransferase subunit 2: cysD (DM55_2028), cysD (DM55_268).
2) Adenylyl sulfate => 3'-Phosphoadenylyl sulfate. ATP + Adenylyl sulfate <=> ADP + 3'-Phosphoadenylyl sulfate (R00509, EC 2.7.1.25). Catalysed by adenylylsulfate kinase: cysC (DM55_2007), cysC (DM55_285), cysC (DM55_3560).
3) 3'-Phosphoadenylyl sulfate => Sulfite. Thioredoxin + 3'-Phosphoadenylyl sulfate <=> Thioredoxin disulfide + Sulfite + Adenosine 3',5'-bisphosphate (R02021, EC 1.8.4.8). Catalysed by phosphoadenosine phosphosulfate reductase: DM55_2027.
4) Sulfite <=> Hydrogen sulfide. Hydrogen sulfide + 3 NADP+ + 3 H2O <=> Sulfite + 3 NADPH + 3 H+ (R00858, EC 1.8.1.2). Catalysed by sulfite reductase (NADPH) flavoprotein alpha-component: DM55_4578, DM55_4659; sulfite reductase (NADPH) hemoprotein beta-component: DM55_2025, DM55_2706.

## Reaction sequence 2 (genes listed for only part of it)
1) S,S-Dimethyl-beta-propiothetin => 3-(Methylthio)propanoate. Reaction R10333. No gene is listed for this step.
2) 3-(Methylthio)propanoate => 3-(Methylthio)propanoyl-CoA. ATP + 3-(Methylthio)propanoate + CoA <=> AMP + Diphosphate + 3-(Methylthio)propanoyl-CoA (R10820, EC 6.2.1.44). Catalysed by 3-(methylthio)propionyl---CoA ligase: DM55_4440, DM55_76.
3) 3-(Methylthio)propanoyl-CoA => 3-(Methylthio)acryloyl-CoA. 3-(Methylthio)propanoyl-CoA + Acceptor <=> 3-(Methylthio)acryloyl-CoA + Reduced acceptor (R11130, EC 1.3.99.41). Catalysed by 3-(methylsulfanyl)propanoyl-CoA dehydrogenase: DM55_1600, DM55_1850.
4) 3-(Methylthio)acryloyl-CoA => Methanethiol + Acetaldehyde. Reaction R10936. No gene is listed for this step.

## Further reactions
L-Serine => O-Acetyl-L-serine. L-Serine + Acetyl-CoA <=> O-Acetyl-L-serine + CoA (R00586, EC 2.3.1.30). Catalysed by serine O-acetyltransferase: cysE (DM55_304), DM55_3657, DM55_4485.
O-Succinyl-L-homoserine + Hydrogen sulfide => Succinate + L-Homocysteine. O-Succinyl-L-homoserine + Hydrogen sulfide <=> L-Homocysteine + Succinate (R01288, EC 2.5.1.-). Catalysed by O-succinylhomoserine sulfhydrylase: metZ (DM55_3290).
Sulfite => Sulfate. Sulfite + Quinone + H2O <=> Sulfate + Hydroquinone (R11487, EC 1.8.5.6). Catalysed by sulfite dehydrogenase (quinone) subunit SoeA: DM55_3761; sulfite dehydrogenase (quinone) subunit SoeB: DM55_3760; sulfite dehydrogenase (quinone) subunit SoeC: DM55_3758.
Thiosulfate => Sulfite. Thiosulfate + Cyanide ion <=> Sulfite + Thiocyanate (R01931, EC 2.8.1.1). Catalysed by thiosulfate/3-mercaptopyruvate sulfurtransferase: DM55_3413.
L-Homoserine => O-Succinyl-L-homoserine. Succinyl-CoA + L-Homoserine <=> CoA + O-Succinyl-L-homoserine (R01777, EC 2.3.1.46). Catalysed by homoserine O-acetyltransferase/O-succinyltransferase: metX (DM55_448).
Taurine => Sulfite. Taurine + 2-Oxoglutarate + Oxygen <=> Sulfite + Aminoacetaldehyde + Succinate + CO2 (R05320, EC 1.14.11.17). Catalysed by taurine dioxygenase: DM55_4908.
Alkanesulfonate => Sulfite. Alkanesulfonate + Reduced FMN + Oxygen <=> Aldehyde + FMN + Sulfite + H2O (R07210, EC 1.14.14.5). Catalysed by alkanesulfonate monooxygenase: ssuD (DM55_2914).
Methanesulfonic acid => Sulfite. Methanesulfonic acid + Reduced FMN + Oxygen <=> FMN + Sulfite + H2O + Formaldehyde (R10206, EC 1.14.14.34, 1.14.14.5). Catalysed by alkanesulfonate monooxygenase: ssuD.

## Other genes on the map
DM55_115: sulfate ABC transporter, sulfate-binding family protein [K23163]
cysT (DM55_114): sulfate ABC transporter, permease protein CysT [K02046]
cysW (DM55_113): sulfate ABC transporter, permease protein CysW [K02047]
cysA (DM55_112): sulfate ABC transporter, ATP-binding family protein [K02045; EC 7.3.2.3]
DM55_4907: substrate binding domain of ABC-type glycine betaine transport system family protein [K15551]
DM55_4905: binding--dependent transport system inner membrane component family protein [K15552]
DM55_4906: ABC transporter family protein [K10831; EC 7.6.2.7]
DM55_1201: bacterial extracellular solute-binding s, 3 family protein [K15553]
DM55_2928: NMT1-like family protein [K15553]
DM55_4219: ABC transporter, substrate-binding , aliphatic sulfonates family protein [K15553]
DM55_1199: binding--dependent transport system inner membrane component family protein [K15554]
DM55_2915: binding--dependent transport system inner membrane component family protein [K15554]
DM55_2931: binding--dependent transport system inner membrane component family protein [K15554]
DM55_1200: ABC transporter family protein [K15555; EC 7.6.2.14]
DM55_2916: ABC transporter family protein [K15555; EC 7.6.2.14]
DM55_2930: ABC transporter family protein [K15555; EC 7.6.2.14]

Name of this pathway: Sulfur metabolism - Burkholderia mallei 23344
KEGG pathway bmal00920
Class: Metabolism > Energy metabolism

Sulfur is an essential element for life and the metabolism of organic sulfur compounds plays an important role in the global sulfur cycle. Sulfur occurs in various oxidation states ranging from +6 in sulfate to -2 in sulfide (H2S). Sulfate reduction can occur in both an energy consuming assimilatory pathway and an energy producing dissimilatory pathway. The assimilatory pathway, which is found in a wide range of organisms, produces reduced sulfur compounds for the biosynthesis of S-containing amino acids and does not lead to direct excretion of sulfide. In the dissimilatory pathway, which is restricted to obligatory anaerobic bacterial and archaeal lineages, sulfate (or sulfur) is the terminal electron acceptor of the respiratory chain producing large quantities of inorganic sulfide. Both pathways start from the activation of sulfate by reaction with ATP to form adenylyl sulfate (APS). In the assimilatory pathway APS is converted to 3'-phosphoadenylyl sulfate (PAPS) and then reduced to sulfite, and sulfite is further reduced to sulfide by the assimilatory sulfite reductase. In the dissimilatory pathway APS is directly reduced to sulfite, and sulfite is further reduced to sulfide by the dissimilatory sulfite reductase. The capacity for oxidation of sulfur is quite widespread among bacteria and archaea, comprising phototrophs and chemolithoautotrophs. The SOX (sulfur-oxidation) system is a well-known sulfur oxidation pathway and is found in both photosynthetic and non-photosynthetic sulfur-oxidizing bacteria. Green sulfur bacteria and purple sulfur bacteria carry out anoxygenic photosynthesis with reduced sulfur compounds such as sulfide and elemental sulfur, as well as thiosulfate (in some species with the SOX system), as the electron donor for photoautotrophic growth. In some chemolithoautotrophic sulfur oxidizers (such as Thiobacillus denitrificans), it has been suggested that dissimilatory sulfur reduction enzymes operate in the reverse direction, forming a sulfur oxidation pathway from sulfite to APS and then to sulfate.

## Modules complete in this genome
Assimilatory sulfate reduction, sulfate => H2S (M00176)
